KBase model GCF_000175095.2: Fatty Acid Degradation
Organism: Nitrosomonas sp. AL212
3 reactions and 3 genes.
The model file names no subsystems; reactions are grouped by the subsystem or pathway that their identifiers have in BiGG, VMH, KEGG or MetaCyc, so a group may be only a fragment of its pathway.

reaction | equation | compartment | EC | gene rule | PMID
rxn01451_c0: (S)-3-Hydroxybutanoyl-CoA:NAD+ oxidoreductase | NAD + (S)-3-Hydroxybutyryl-CoA ⇌ NADH + H+ + Acetoacetyl-CoA | cytosol | 1.1.1.211, 1.1.1.35 | NAL212_RS09050 | -
rxn00178_c0: Acetyl-CoA:acetyl-CoA C-acetyltransferase | 2 Acetyl-CoA ⇌ CoA + Acetoacetyl-CoA | cytosol | 2.3.1.9 | (NAL212_RS01685 and NAL212_RS09045) or (NAL212_RS01685 and NAL212_RS09045) | -
rxn02167_c0: (S)-3-Hydroxybutanoyl-CoA hydro-lyase | (S)-3-Hydroxybutyryl-CoA ⇌ H2O + Crotonyl-CoA | cytosol | 4.2.1.-, 4.2.1.17, 4.2.1.55 | NAL212_RS09050 | -

Genes: NAL212_RS09050, NAL212_RS01685, NAL212_RS09045